Glutathione metabolism - Bifidobacterium longum subsp. infantis ATCC 15697 (Tokyo)
KEGG pathway blon00480
Organism: Bifidobacterium longum subsp. infantis ATCC 15697 (Tokyo) (Prokaryotes > Bacteria > Actinomycetota > Bifidobacterium)
Derived from the reference map by orthology, which does not show that the pathway is active here.
Class: Metabolism > Metabolism of other amino acids

Reactions:
L-Glutamate => gamma-L-Glutamyl-L-cysteine. ATP + L-Glutamate + L-Cysteine <=> ADP + Orthophosphate + gamma-L-Glutamyl-L-cysteine (R00894, EC 6.3.2.2). Catalysed by glutamate---cysteine ligase: BLIJ_0622.
Cys-Gly => Glycine + L-Cysteine. Cys-Gly + H2O <=> L-Cysteine + Glycine (R00899, EC 3.4.11.2). Catalysed by aminopeptidase N: BLIJ_2110.
RX + Glutathione => R-S-Glutathione. RX + Glutathione <=> Halide + R-S-Glutathione (R03522, EC 2.5.1.18). Catalysed by glutathione S-transferase: BLIJ_1241.
R-S-Cysteinylglycine => S-Substituted L-cysteine + Glycine. R-S-Cysteinylglycine + H2O <=> S-Substituted L-cysteine + Glycine (R04951, EC 3.4.11.2). Catalysed by aminopeptidase N: BLIJ_2110.
NADP+ => NADPH. Isocitrate + NADP+ <=> 2-Oxoglutarate + CO2 + NADPH + H+ (R00267, EC 1.1.1.42). Catalysed by isocitrate dehydrogenase: BLIJ_1075.
NADP+ => NADPH. 6-Phospho-D-gluconate + NADP+ <=> D-Ribulose 5-phosphate + CO2 + NADPH + H+ (R01528, EC 1.1.1.44). Catalysed by 6-phosphogluconate dehydrogenase: BLIJ_0676, BLIJ_0212.
NADP+ => NADPH. beta-D-Glucose 6-phosphate + NADP+ <=> D-Glucono-1,5-lactone 6-phosphate + NADPH + H+ (R02736, EC 1.1.1.363, 1.1.1.49). Catalysed by glucose-6-phosphate 1-dehydrogenase: BLIJ_0215.
